Cardiolipin Biosynthesis CL(i-12:0/18:0/23:0/i-24:0) (SMP0239957)

Organism: Homo sapiens
Category: Metabolite Pathway / Metabolic

Reactions among these elements:
1. Dihydroxyacetone phosphate + NADH => Glycerol 3-phosphate + NAD; catalysed by Glycerol-3-phosphate dehydrogenase [NAD(+)], cytoplasmic (GPD1)
2. Isododecanoyl-CoA + Glycerol 3-phosphate => Coenzyme A + LysoPA(i-12:0/0:0); catalysed by Glycerol-3-phosphate acyltransferase (GPAM)

Proteins:
Glycerol-3-phosphate dehydrogenase [NAD(+)], cytoplasmic (GPD1, P21695); 1-Acyl-sn-glycerol-3-phosphate acyltransferase epsilon (AGPAT5, Q9NUQ2); Phosphatidate cytidylyltransferase 2 (CDS2, O95674); CDP-diacylglycerol--glycerol-3-phosphate 3-phosphatidyltransferase, mitochondrial (PGS1, Q32NB8); Phosphatidylglycerophosphatase and protein-tyrosine phosphatase 1 (PTPMT1, Q8WUK0); Cardiolipin synthase (CRLS1, Q9UJA2); Glycerol-3-phosphate acyltransferase

Genes in the diagram:
GPAM

Metabolites:
Coenzyme A; Cytidine monophosphate; Cytidine triphosphate; Dihydroxyacetone phosphate; Glycerol 3-phosphate; Hydrogen Ion; Isododecanoyl-CoA; LysoPA(i-12:0/0:0); NAD; NADH; PG(16:0/16:0); Phosphate; Pyrophosphate; Stearoyl-CoA; Water

Summary:
Cardiolipin (CL) is an important component of the inner mitochondrial membrane where it constitutes about 20% of the total lipid composition. It is essential for the optimal function of numerous enzymes that are involved in mitochondrial energy metabolism (Wikipedia). Cardiolipin biosynthesis occurs mainly in the mitochondria, but there also exists an alternative synthesis route for CDP-diacylglycerol that takes place in the endoplasmic reticulum. This second route may supplement this pathway. All membrane-localized enzymes are coloured dark green in the image. First, dihydroxyacetone phosphate (or glycerone phosphate) from glycolysis is used by the cytosolic enzyme glycerol-3-phosphate dehydrogenase [NAD(+)] to synthesize sn-glycerol 3-phosphate. Second, the mitochondrial outer membrane enzyme glycerol-3-phosphate acyltransferase esterifies an acyl-group to the sn-1 position of sn-glycerol 3-phosphate to form 1-acyl-sn-glycerol 3-phosphate (lysophosphatidic acid or LPA). Third, the enzyme 1-acyl-sn-glycerol-3-phosphate acyltransferase converts LPA into phosphatidic acid (PA or 1,2-diacyl-sn-glycerol 3-phosphate) by esterifying an acyl-group to the sn-2 position of the glycerol backbone. PA is then transferred to the inner mitochondrial membrane to continue cardiolipin synthesis. Fourth, magnesium-dependent phosphatidate cytidylyltransferase catalyzes the conversion of PA into CDP-diacylglycerol. Fifth, CDP-diacylglycerol--glycerol-3-phosphate 3-phosphatidyltransferase synthesizes phosphatidylglycerophosphate (PGP). Sixth, phosphatidylglycerophosphatase and protein-tyrosine phosphatase dephosphorylates PGP to form phosphatidylglycerol (PG). Last, cardiolipin synthase catalyzes the synthesis of cardiolipin by transferring a phosphatidyl group from a second CDP-diacylglycerol to PG. It requires a divalent metal cation cofactor.

References:
PMID 16678169, PMID 21173190, PMID 22409430, PMID 18238778, PMID 24549054, PMID 7772607, PMID 14702039, PMID 17974005